1965660.0 (lanl/friendlyNets): genome-scale metabolic model of Flavonifractor sp. An82
File 1965660.0.xml in the GitHub repository lanl/friendlyNets.

The model has 1026 reactions, 989 metabolites and 680 genes. Metabolites by compartment: cytosol 889, extracellular space 100.
The model file names no subsystems; reactions are grouped by the subsystem or pathway that their identifiers have in BiGG, VMH, KEGG or MetaCyc, so a group may be only a fragment of its pathway.

Subsystems (reactions, genes):
- Reactions with no subsystem: 229, 186
- Transport: 119, 111
- Exchange and demand reactions: 103, 0
- Purine metabolism: 62, 49
- Pyrimidine metabolism: 61, 40
- Porphyrin and chlorophyll metabolism: 32, 27
- Fatty acid biosynthesis: 23, 10
- Glycine, serine and threonine metabolism: 18, 20
- Cysteine and methionine metabolism: 16, 16
- Arginine and proline metabolism: 14, 14
- Lysine biosynthesis: 13, 12
- Alanine, aspartate and glutamate metabolism: 13, 20
- Terpenoid backbone biosynthesis: 13, 7
- Glycolysis / Gluconeogenesis: 12, 19
- Amino sugar and nucleotide sugar metabolism: 12, 15
- Nicotinate and nicotinamide metabolism: 12, 10
- Galactose metabolism: 12, 11
- Ubiquinone and other terpenoid-quinone biosynthesis: 11, 3
- Pantothenate and CoA biosynthesis: 10, 7
- Histidine metabolism: 10, 12
- One carbon pool by folate: 10, 9
- Valine, leucine and isoleucine biosynthesis: 10, 8
- Phenylalanine, tyrosine and tryptophan biosynthesis: 10, 10
- Riboflavin metabolism: 9, 5
- biotin biosynthesis I: 9, 4
- Citrate cycle (TCA cycle): 8, 9
- Thiamine metabolism: 8, 7
- Pentose phosphate pathway: 8, 8
- Peptidoglycan biosynthesis: 7, 7
- Fatty acid elongation: 7, 4
- Propanoate metabolism: 7, 14
- Starch and sucrose metabolism: 6, 6
- Biotin metabolism: 6, 1
- Lysine degradation: 5, 6
- Nitrogen metabolism: 5, 2
- Valine, leucine and isoleucine degradation: 5, 5
- Vitamin B6 metabolism: 5, 4
- Methane metabolism: 4, 5
- Glycerophospholipid metabolism: 4, 4
- Fructose and mannose metabolism: 4, 4
- Phenylalanine metabolism: 4, 10
- Pyruvate metabolism: 4, 4
- molybdenum cofactor biosynthesis: 4, 7
- Carbon fixation in photosynthetic organisms: 3, 5
- Butanoate metabolism: 3, 5
- D-Glutamine and D-glutamate metabolism: 3, 3
- Sulfur metabolism: 3, 2
- Glycerolipid metabolism: 3, 7
- ubiquinol-8 biosynthesis (eukaryotic): 3, 0
- Benzoate degradation: 2, 5
- Glyoxylate and dicarboxylate metabolism: 2, 2
- Pentose and glucuronate interconversions: 2, 2
- Taurine and hypotaurine metabolism: 2, 3
- Inositol phosphate metabolism: 2, 2
- Fatty Acid Degradation: 2, 4
- Folate biosynthesis: 2, 6
- Streptomycin biosynthesis: 2, 3
- fructoselysine and psicoselysine degradation: 2, 2
- Tryptophan metabolism: 2, 1
- Tyrosine metabolism: 2, 1
- adenosylcobalamin biosynthesis II (aerobic): 2, 1
- D-Alanine metabolism: 2, 6
- Lipopolysaccharide biosynthesis: 2, 3
- thiazole biosynthesis II (aerobic bacteria): 2, 3
- superpathway of chorismate metabolism: 2, 0
- L-methionine biosynthesis I: 2, 0
- (aminomethyl)phosphonate degradation: 1, 2
- 2-deoxy-D-glucose 6-phosphate degradation: 1, 1
- poly(ribitol phosphate) wall teichoic acid biosynthesis I (B. subtilis): 1, 1
- L-lysine biosynthesis I: 1, 1
- rubber biosynthesis: 1, 1
- glycerol degradation V: 1, 1
- Glutathione metabolism: 1, 3
- ATP biosynthesis: 1, 7
- Synthesis and degradation of ketone bodies: 1, 2
- ophiobolin F biosynthesis: 1, 1
- enterobacterial common antigen biosynthesis: 1, 1
- Selenocompound metabolism: 1, 1
- Aminobenzoate degradation: 1, 5
- 9-decynoate biosynthesis: 1, 2
- sedoheptulose bisphosphate bypass: 1, 2
- Xylene degradation: 1, 1
- thiamine diphosphate biosynthesis I (E. coli): 1, 2
- base-degraded thiamine salvage: 1, 1
- thiazole biosynthesis I (facultative anaerobic bacteria): 1, 1
- S-methyl-5'-thioadenosine degradation III: 1, 1
- methylerythritol phosphate pathway I: 1, 1
- UDP-N-acetyl-beta-L-fucosamine biosynthesis: 1, 1
- glycogen degradation I: 1, 1
- L-lysine degradation VII: 1, 0
- trehalose biosynthesis I: 1, 0
- pyridoxal 5'-phosphate biosynthesis II: 1, 0
- mixed acid fermentation: 1, 0
- L-cysteine degradation II: 1, 0
- superpathway of phospholipid biosynthesis I (bacteria): 1, 0
- superpathway of phospholipid biosynthesis II (plants): 1, 0

Biomass reaction biomass: 0.00719528 Siroheme + 0.00719528 Mn2+ + 0.00309563 glycerol teichoic acid (n=45), linked, unsubstituted + 0.0251172 Phosphatidylglycerol dioctadecanoyl + 0.00719528 Sulfate + 0.00309563 Stearoyllipoteichoic acid (n=24), linked, glucose substituted + 0.0251172 phosphatidylethanolamine dioctadecanoyl + 0.00719528 Heme + 0.0251172 Stearoylcardiolipin (B. subtilis) + 0.00309563 glycerol teichoic acid (n=45), linked, D-ala substituted + 0.00309563 tcam + 0.00719528 Ca2+ + 0.00309563 Stearoyllipoteichoic acid (n=24), linked, D-alanine substituted + 0.00719528 Cl- + 0.00309563 glycerol teichoic acid (n=45), linked, glucose substituted + 0.0116907 dGTP + 0.00719528 S-Adenosyl-L-methionine + 0.409331 Glycine + 0.176189 L-Phenylalanine + RNA transcription + Protein biosynthesis + 0.161028 L-Proline + 0.00719528 Calomide + 0.00719528 Tetrahydrofolate + 0.00719528 FAD + 0.0544956 L-Tryptophan + 0.0151845 TTP + 0.0424026 GTP + 0.11104 L-Tyrosine + 0.186842 L-Threonine + 0.00309563 Stearoyllipoteichoic acid (n=24), linked, unsubstituted + 0.267561 L-Alanine + 0.0261242 CTP + 0.261005 L-Glutamine + 41.2914 ATP + 0.00719528 NADP + 0.056954 L-Cysteine + 0.00719528 Fe2+ + 0.00719528 BIOT + 0.193398 L-Arginine + 0.00719528 Putrescine + 0.34746 L-Leucine + 0.00719528 UDP-N-acetylglucosamine + 0.00719528 CoA + 0.00719528 ACP + 0.00719528 Spermidine + 0.00309563 Stearoyllipoteichoic acid (n=24), linked, N-acetyl-D-glucosamine + 0.148326 L-Aspartate + 0.00719528 TPP + 0.00719528 Mg + 0.00309563 Bactoprenyl diphosphate + 0.00719528 NAD + DNA replication + 0.261005 L-Glutamate + 0.00309563 Peptidoglycan polymer (n subunits) + 0.0151845 dATP + 0.00719528 FMN + 0.00719528 K+ + 0.216753 L-Serine + 0.00719528 GSH + 0.00719528 Zn2+ + 0.00719528 Menaquinone 8 + 0.307716 L-Valine + 0.148326 L-Asparagine + 41.257 H+ + 0.0819482 L-Histidine + 0.113498 L-Methionine + 0.0116907 dCTP + 0.00719528 Riboflavin + 0.270429 L-Isoleucine + 0.0282247 UTP + 0.00719528 5-Methyltetrahydrofolate + 0.00719528 fe3 + 0.323695 L-Lysine + 0.00719528 10-Formyltetrahydrofolate + 0.00719528 Ubiquinone-8 + 0.00719528 Co2+ + 0.00719528 Cu2+ + 0.00719528 Pyridoxal phosphate + 0.00719528 2-Demethylmenaquinone 8 => 0.00719528 apo-ACP + Biomass + 0.00719528 Cobinamide + 41.2498 Phosphate + 0.00719528 Dimethylbenzimidazole + 41.257 ADP + 0.0123825 Peptidoglycan polymer (n-1 subunits) + 45.354 H2O + 0.184897 PPi